698950.3 (emmamglass/bacterialvaginosis_interactions): Valine, leucine and isoleucine degradation
Organism: Gardnerella vaginalis 284V
4 reactions and 3 genes.
The model file names no subsystems; reactions are grouped by the subsystem or pathway that their identifiers have in BiGG, VMH, KEGG or MetaCyc, so a group may be only a fragment of its pathway.
The model names genes by KEGG entries, such as gvh:HMPREF9231_0304. These are probably homologs, not this organism's own genes.

reaction | equation | compartment | EC | gene rule | PMID
rxn20619_c: Propionyl-Coa Carboxylase | ATP + Propionyl-CoA + H2CO3 -> D-methylmalonyl-CoA + ADP + Phosphate + H+ | cytosol | 6.4.1.3 | gvh:HMPREF9231_0304 or gvh:HMPREF9231_0303 | -
rxn38055_c: Valine Transaminase | 2-Oxoglutarate + L-Valine <-> L-Glutamate + 3-Methyl-2-oxobutanoate | cytosol | 2.6.1.42, 2.6.1.6 | gvg:HMPREF0421_20722 | -
rxn38053_c: Isoleucine Transaminase | L-Isoleucine + 2-Oxoglutarate <-> 3MOP + L-Glutamate | cytosol | 2.6.1.42 | gvg:HMPREF0421_20722 | -
rxn38054_c: BRANCHED-CHAINAMINOTRANSFERLEU-RXN | L-Leucine + 2-Oxoglutarate <-> 4MOP + L-Glutamate | cytosol | 2.6.1.42, 2.6.1.6, 2.6.1.67 | gvg:HMPREF0421_20722 | -